AGORA2 Enterococcus faecium 1141733: Fructose and mannose metabolism
Organism: Enterococcus faecium 1141733
22 reactions and 44 genes.

1. ATP:erythritol 4-phosphotransferase
   ATP + Erythritol <=> ADP + D-Erythritol 4-phosphate  (cytosol)
   Genes: WP_002310688.1 or EFSG_RS17955

2. Fucokinase, EC 2.7.1.52
   ATP + L-fucose => ADP + L-Fucose 1-phosphate + H+  (cytosol)
   Genes: WP_002292062.1 or EFSG_RS12390 or EFSG_RS08135 or WP_025476891.1 or EFSG_RS09590

3. mannitol-1-phosphate 5-dehydrogenase, EC 1.1.1.17
   D-Mannitol 1-phosphate + NAD+ <=> D-Fructose 6-phosphate + H+ + NADH  (cytosol)
   Genes: (EFSG_RS14970 or WP_002310100.1) or (EFSG_RS14970 or WP_002310100.1)

4. ADP:D-fructose-6-phosphate 1-phosphotransferase
   ADP + D-Fructose 6-phosphate <=> AMP + D-Fructose 1,6-bisphosphate + H+  (cytosol)
   Genes: EFSG_RS18325 or WP_002310777.1

5. ITP:D-fructose-6-phosphate 1-phosphotransferase
   D-Fructose 6-phosphate + ITP(3-) <=> D-Fructose 1,6-bisphosphate + H+ + IDP(3-)  (cytosol)
   Genes: EFSG_RS18385 or EFSG_RS06815 or EFSG_RS12835

6. D-Fructose-6-phosphate D-erythrose-4-phosphate-lyase, EC 4.1.2.22
   D-Fructose 6-phosphate + phosphate => Acetyl phosphate + D-Erythrose 4-phosphate + H2O  (cytosol)
   Genes: EFSG_RS09115

7. Mannose-6-Phosphate Isomerase, EC 5.3.1.8
   D-Mannose 6-phosphate <=> D-Fructose 6-phosphate  (cytosol)
   Genes: EFSG_RS14930 or EFSG_RS19415 or WP_002310090.1

8. UTP:D-Fructose-6-Phosphate 1-Phosphotransferase
   D-Fructose 6-phosphate + UTP => D-Fructose 1,6-bisphosphate + H+ + UDP  (cytosol)
   Genes: EFSG_RS12835 or EFSG_RS18385 or EFSG_RS06815

9. Alpha-galactosidase (EC 3.2.1.22)
   H2O + mannotriose (beta-1,4) <=> D-Galactose + Melibiose  (cytosol)
   Genes: EFSG_RS09675 or WP_002309033.1

10. mannitol:NAD+ 1-oxidoreductase
   D-Mannitol + NAD+ <=> H+ + D-Mannose + NADH  (cytosol)
   Genes: WP_002309200.1 or WP_002310849.1

11. Hexokinase (D-Mannose:ATP), EC 2.7.1.1, 2.7.1.7
   ATP + D-Mannose => ADP + H+ + D-Mannose 6-phosphate  (cytosol)

12. Phosphomannomutase, EC 5.4.2.8
   D-Mannose 1-phosphate <=> D-Mannose 6-phosphate  (cytosol)
   Genes: EFSG_RS06230

13. L-rhamnose isomerase, EC 5.3.1.14
   L-Rhamnose <=> L-Rhamnulose  (cytosol)
   Genes: (EFSG_RS12900 or WP_002309730.1) or (WP_002309730.1 or EFSG_RS12900)

14. rhamnulokinase, EC 2.7.1.5
   ATP + L-Rhamnulose => ADP + H+ + L-Rhamnulose 1-phosphate  (cytosol)
   Genes: EFSG_RS12905 or WP_002309731.1

15. Rhamnulose-1-phosphate aldolase, EC 4.1.2.19
   L-Rhamnulose 1-phosphate <=> Dihydroxyacetone phosphate + (S)-lactaldehyde  (cytosol)
   Genes: (EFSG_RS12895 or WP_002309729.1) or EFSG_RS09115

16. D-Fructose 1-Phosphate D-Glyceraldehyde-3-Phosphate-Lyase, EC 4.1.2.13
   D-Fructose 1-phosphate <=> Dihydroxyacetone phosphate + D-Glyceraldehyde  (cytosol)
   Genes: EFSG_RS15600 or EFSG_RS17880 or EFSG_RS06785

17. Triokinase, EC 2.7.1.28
   ATP + D-Glyceraldehyde => ADP + Glyceraldehyde 3-phosphate + H+  (cytosol)
   Genes: EFSG_RS06925 or WP_002308344.1 or EFSG_RS09770 or WP_002292114.1 or EFSG_RS09435

18. salicylaldehyde:NAD+ oxidoreductase
   H2O + NAD+ + Salicylaldehyde <=> 2 H+ + NADH + Salicylic acid, o-Hydroxybenzoic acid  (cytosol)
   Genes: WP_002308113.1 or EFSG_RS06095

19. xylose isomerase, EC 5.3.1.5
   D-glucose <=> D-Fructose  (cytosol)
   Genes: (WP_002310497.1 or EFSG_RS17140) or (EFSG_RS08755 or WP_002290415.1)

20. Hexokinase (D-Fructose:ATP), EC 2.7.1.1, 2.7.1.4
   ATP + D-Fructose => ADP + D-Fructose 6-phosphate + H+  (cytosol)

21. Ketohexokinase, EC 2.7.1.3
   ATP + D-Fructose => ADP + D-Fructose 1-phosphate + H+  (cytosol)
   Genes: EFSG_RS13795

22. UTP:D-Tagatose 6-phosphate 1-phosphotransferase
   D-Tagatose 6-phosphate + UTP <=> H+ + D-Tagatose 1,6-biphosphate + UDP  (cytosol)
   Genes: EFSG_RS12835 or EFSG_RS18385 or EFSG_RS06815